A KEGG organism pathway
Organism: Corynebacterium pseudotuberculosis 42/02-A (Prokaryotes > Bacteria > Actinomycetota > Corynebacterium)
Genes are placed on KEGG's reference pathway by orthology. The organism may not use every step.

Genes
rpoB (Cp4202_0319): DNA-directed RNA polymerase subunit beta [K03043; EC 2.7.7.6]
rpoC (Cp4202_0320): DNA-directed RNA polymerase subunit beta [K03046; EC 2.7.7.6]
rpoA (Cp4202_0389): DNA-directed RNA polymerase subunit alpha [K03040; EC 2.7.7.6]
rpoZ (Cp4202_1115): DNA-directed RNA polymerase subunit omega [K03060; EC 2.7.7.6]

The pathway described above: RNA polymerase - Corynebacterium pseudotuberculosis 42/02-A
KEGG pathway cos03020
Class: Genetic Information Processing > Transcription
